Model Exported from COBRA Toolbox (hongzhonglu/yeast_GEM_multi_omics_analysis): Porphyrin and chlorophyll metabolism
Organism: Saccharomyces cerevisiae S288C
14 reactions and 21 genes.

1. 5-aminolevulinate synthase (r_0081)
   H+ + L-glycine + succinyl-CoA → 5-aminolevulinate + carbon dioxide + coenzyme A  (cytoplasm)
   Genes: HEM1

2. porphobilinogen synthase (r_0935)
   2 5-aminolevulinate → H+ + 2 H2O + porphobilinogen  (cytoplasm)
   Genes: HEM2

3. hydroxymethylbilane synthase (r_0557)
   H2O + 4 porphobilinogen → 4 ammonium + preuroporphyrinogen  (cytoplasm)
   Genes: HEM3

4. uroporphyrinogen-III synthase (r_1083)
   preuroporphyrinogen → H2O + uroporphyrinogen III  (cytoplasm)
   Genes: HEM4

5. uroporphyrinogen decarboxylase (uroporphyrinogen III) (r_1081)
   4 H+ + uroporphyrinogen III → 4 carbon dioxide + coproporphyrinogen III  (cytoplasm)
   Genes: HEM12

6. coproporphyrinogen oxidase (O2 required) (r_0304)
   coproporphyrinogen III + 2 H+ + oxygen → 2 carbon dioxide + 2 H2O + protoporphyrinogen  (cytoplasm)
   Genes: HEM13

7. protoporphyrinogen oxidase (r_0942)
   3 oxygen + 2 protoporphyrinogen → 6 H2O + 2 protoporphyrin  (cytoplasm)
   Genes: HEM14

8. ferrochelatase (r_0436)
   iron(2+) + protoporphyrin → ferroheme b + 2 H+  (cytoplasm)
   Genes: HEM15

9. Heme O synthase (r_0531)
   farnesyl diphosphate + ferroheme b + H2O → diphosphate + heme o  (cytoplasm)
   Genes: COX10

10. heme O monooxygenase (r_0530)
   heme o + NADH + oxygen → H2O + heme a + NAD  (cytoplasm)
   Genes: COX15 or (ARH1 and YAH1)

11. sirohydrochlorin dehydrogenase (r_0998)
   NAD + precorrin-2 → 2 H+ + NADH + sirohydrochlorin  (cytoplasm)
   Genes: MET8
   Note: model.S(601,765) curated (PR #222)

12. sirohydrochlorin ferrochetalase (r_0999)
   iron(2+) + sirohydrochlorin → 2 H+ + siroheme  (cytoplasm)
   Genes: MET8
   Note: model.S(601,766) curated (PR #222)

13. Fe(II):oxygen oxidoreductase; Fe2+:oxygen oxidoreductase (r_4217)
   4 H+ + 4 iron(2+) + oxygen ⇌ 2 H2O + 4 iron(3+)  (cytoplasm)
   Genes: YFH1
   Note: added after new annotation (PR #142)

14. Fe(II):NADP+ oxidoreductase (r_4275)
   NADPH + 2 iron(3+) ⇌ H+ + 2 iron(2+) + NADP(+)  (cytoplasm)
   Genes: FRE8 or FRE2 or FRE1 or FRE4 or FRE7 or FRE3 or FRE5
   Note: added after new annotation (PR #142)